# Biosynthesis of nucleotide sugars - Ostrinia nubilalis (European corn borer)
KEGG pathway onu01250
Organism: Ostrinia nubilalis (European corn borer) (Eukaryotes > Animals > Insects > Lepidoptera)
Genes are placed on KEGG's reference pathway by orthology. The organism may not use every step.
Class: Pathway map

UDP-GlcNAc biosynthesis, eukaryotes, Fru-6P => UDP-GlcNAc (module M00892, complete in this genome)
Step 1: D-Fructose 6-phosphate => D-Glucosamine 6-phosphate. L-Glutamine + D-Fructose 6-phosphate <=> L-Glutamate + D-Glucosamine 6-phosphate (R00768, EC 2.6.1.16). Catalysed by glutamine---fructose-6-phosphate transaminase (isomerizing): 135083253.
Step 2: D-Glucosamine 6-phosphate => N-Acetyl-D-glucosamine 6-phosphate. Acetyl-CoA + D-Glucosamine 6-phosphate <=> CoA + N-Acetyl-D-glucosamine 6-phosphate (R02058, EC 2.3.1.4). Catalysed by glucosamine-phosphate N-acetyltransferase: Gnpnat (135080681).
Step 3: N-Acetyl-D-glucosamine 6-phosphate <=> N-Acetyl-alpha-D-glucosamine 1-phosphate (R08193, EC 5.4.2.3). Catalysed by phosphoacetylglucosamine mutase: nst (135083751).
Step 4: N-Acetyl-alpha-D-glucosamine 1-phosphate => UDP-N-acetyl-alpha-D-glucosamine. UTP + N-Acetyl-alpha-D-glucosamine 1-phosphate <=> Diphosphate + UDP-N-acetyl-alpha-D-glucosamine (R00416, EC 2.7.7.23). Catalysed by UDP-N-acetylglucosamine/UDP-N-acetylgalactosamine diphosphorylase: mmy (135085373).

UDP-Glc biosynthesis, Glc => UDP-Glc (module M00549, complete in this genome)
Step 1: alpha-D-Glucose => alpha-D-Glucose 6-phosphate. ATP + alpha-D-Glucose <=> ADP + alpha-D-Glucose 6-phosphate (R01786, EC 2.7.1.1). Catalysed by hexokinase: Hex-A (135076178), 135084141.
Step 2: alpha-D-Glucose 6-phosphate => D-Glucose 1-phosphate. D-Glucose 1-phosphate <=> alpha-D-Glucose 6-phosphate (R00959, EC 5.4.2.2). Catalysed by phosphoglucomutase: Pgm1 (135078696); phosphoglucomutase / phosphopentomutase: Pgm2a (135072709).
Step 3: D-Glucose 1-phosphate => UDP-glucose. UTP + D-Glucose 1-phosphate <=> Diphosphate + UDP-glucose (R00289, EC 2.7.7.9). Catalysed by UTP--glucose-1-phosphate uridylyltransferase: UGP (135081692).

GDP-Man biosynthesis, Man => GDP-Man (module M01015, complete in this genome)
Step 1: D-Mannose => D-Mannose 6-phosphate. ATP + D-Mannose <=> ADP + D-Mannose 6-phosphate (R01326, EC 2.7.1.1). Catalysed by hexokinase: Hex-A, 135084141.
Step 2: D-Mannose 6-phosphate <=> D-Mannose 1-phosphate (R01818, EC 5.4.2.8). Catalysed by phosphomannomutase: Pmm2 (135074332).
Step 3: D-Mannose 1-phosphate => GDP-mannose. GTP + D-Mannose 1-phosphate <=> Diphosphate + GDP-mannose (R00885, EC 2.7.7.13). Catalysed by mannose-1-phosphate guanylyltransferase: Gmppb (135081590), Gmppa (135082948).

UDP-Gal biosynthesis, Gal => UDP-Gal (module M00554, complete in this genome)
Step 1: alpha-D-Galactose => alpha-D-Galactose 1-phosphate. ATP + alpha-D-Galactose <=> ADP + alpha-D-Galactose 1-phosphate (R01092, EC 2.7.1.6). Catalysed by galactokinase: 135074372.
Step 2: alpha-D-Galactose 1-phosphate => UDP-alpha-D-galactose. UDP-glucose + alpha-D-Galactose 1-phosphate <=> D-Glucose 1-phosphate + UDP-alpha-D-galactose (R00955, EC 2.7.7.12). Catalysed by UDPglucose--hexose-1-phosphate uridylyltransferase: Galt (135085474).

GDP-L-Fuc biosynthesis, GDP-Man => GDP-L-Fuc (module M01016, complete in this genome)
Step 1: GDP-mannose => GDP-4-dehydro-6-deoxy-D-mannose. GDP-mannose <=> GDP-4-dehydro-6-deoxy-D-mannose + H2O (R00888, EC 4.2.1.47). Catalysed by GDPmannose 4,6-dehydratase: Gmd (135078159).
Step 2: GDP-4-dehydro-6-deoxy-D-mannose => GDP-L-fucose. GDP-L-fucose + NADP+ <=> GDP-4-dehydro-6-deoxy-D-mannose + NADPH + H+ (R05692, EC 1.1.1.271). Catalysed by GDP-L-fucose synthase: Gmer (135076754).

UDP-Xyl/L-Ara biosynthesis, UDP-Glc => UDP-Xyl => UDP-L-Ala (module M00997, partly present)
Step 1: UDP-glucose => UDP-glucuronate. UDP-glucose + H2O + 2 NAD+ <=> UDP-glucuronate + 2 NADH + 2 H+ (R00286, EC 1.1.1.22). Catalysed by UDPglucose 6-dehydrogenase: sgl (135086077).
Step 2: UDP-glucuronate => UDP-D-xylose. UDP-glucuronate <=> UDP-D-xylose + CO2 (R01384, EC 4.1.1.35). Catalysed by UDP-glucuronate decarboxylase: Uxs (135082710).
Step 3: UDP-D-xylose <=> UDP-L-arabinose. Reaction R01473. No gene is listed for this step.

Further reactions
N-Acetyl-D-mannosamine 6-phosphate => N-Acetylneuraminate 9-phosphate. N-Acetylneuraminate 9-phosphate + Orthophosphate <=> N-Acetyl-D-mannosamine 6-phosphate + Phosphoenolpyruvate + H2O (R04435, EC 2.5.1.56, 2.5.1.57). Catalysed by sialic acid synthase: NANS (135088530).
N-Acetylneuraminate 9-phosphate => N-Acetylneuraminate. N-Acetylneuraminate 9-phosphate + H2O <=> N-Acetylneuraminate + Orthophosphate (R01805, EC 3.1.3.29). Catalysed by N-acylneuraminate-9-phosphatase: 135080684.
D-Fructose 6-phosphate <=> D-Mannose 6-phosphate. D-Mannose 6-phosphate <=> D-Fructose 6-phosphate (R00772, EC 5.3.1.8). Catalysed by mannose-6-phosphate isomerase: Mpi (135076941).
N-Acetyl-alpha-D-galactosamine 1-phosphate => UDP-N-acetyl-D-galactosamine. UTP + N-Acetyl-alpha-D-galactosamine 1-phosphate <=> Diphosphate + UDP-N-acetyl-D-galactosamine (R10183, EC 2.7.7.83). Catalysed by UDP-N-acetylglucosamine/UDP-N-acetylgalactosamine diphosphorylase: mmy.
D-Mannose 6-phosphate => 3-Deoxy-D-glycero-D-galacto-non-2-ulopyranosonate 9-phosphate. Phosphoenolpyruvate + D-Mannose 6-phosphate + H2O <=> 3-Deoxy-D-glycero-D-galacto-non-2-ulopyranosonate 9-phosphate + Orthophosphate (R11439, EC 2.5.1.132). Catalysed by sialic acid synthase: NANS.
myo-Inositol => D-Glucuronate. myo-Inositol + Oxygen <=> D-Glucuronate + H2O (R01184, EC 1.13.99.1). Catalysed by inositol oxygenase: 135081969, 135082135.
UDP-glucose <=> UDP-alpha-D-galactose (R00291, EC 5.1.3.2). Catalysed by UDP-glucose 4-epimerase: 135080002, Gale (135082904).
alpha-D-Glucose 6-phosphate <=> D-Fructose 6-phosphate (R13199, EC 5.3.1.9). Catalysed by glucose-6-phosphate isomerase: Pgi (135082757).
D-Fructose => D-Fructose 6-phosphate. ATP + D-Fructose <=> ADP + D-Fructose 6-phosphate (R00760, EC 2.7.1.1). Catalysed by hexokinase: Hex-A, 135084141.
D-Glucosamine => D-Glucosamine 6-phosphate. ATP + D-Glucosamine <=> ADP + D-Glucosamine 6-phosphate (R01961, EC 2.7.1.1). Catalysed by hexokinase: Hex-A, 135084141.
N-Acetyl-D-galactosamine => N-Acetyl-alpha-D-galactosamine 1-phosphate. N-Acetyl-D-galactosamine + ATP <=> N-Acetyl-alpha-D-galactosamine 1-phosphate + ADP (R08967, EC 2.7.1.157). Catalysed by N-acetylgalactosamine kinase: Galk (135081314).

Modules complete in this genome
UDP-Glc biosynthesis, Glc => UDP-Glc (M00549)
UDP-Gal biosynthesis, Gal => UDP-Gal (M00554)
UDP-GlcNAc biosynthesis, eukaryotes, Fru-6P => UDP-GlcNAc (M00892)
GDP-L-Fuc biosynthesis, GDP-Man => GDP-L-Fuc (M01016)
GDP-Man biosynthesis, Man => GDP-Man (M01015)
GDP-Man biosynthesis, Fru-6P => GDP-Man (M01000)
